Pathway: Biosynthesis of cofactors - Papilio machaon (common yellow swallowtail)
KEGG pathway pmac01240
Organism: Papilio machaon (common yellow swallowtail) (Eukaryotes > Animals > Insects > Lepidoptera)
The steps and any description are KEGG's general ones. This genome's genes are matched to them by orthology.
Class: Pathway map

## Heme biosynthesis, animals and fungi, glycine => heme (module M00868, complete in this genome)
Step 1: Glycine => 5-Aminolevulinate. Succinyl-CoA + Glycine <=> 5-Aminolevulinate + CoA + CO2 (R00830, EC 2.3.1.37). Catalysed by 5-aminolevulinate synthase: Alas (106720363).
Step 2: 5-Aminolevulinate => Porphobilinogen. 2 5-Aminolevulinate <=> Porphobilinogen + 2 H2O (R00036, EC 4.2.1.24). Catalysed by porphobilinogen synthase: Hsc70-3 (106711634).
Step 3: Porphobilinogen => Hydroxymethylbilane. 4 Porphobilinogen + H2O <=> Hydroxymethylbilane + 4 Ammonia (R00084, EC 2.5.1.61). Catalysed by hydroxymethylbilane synthase: l(3)02640 (106708000).
Step 4: Hydroxymethylbilane => Uroporphyrinogen III. Hydroxymethylbilane <=> Uroporphyrinogen III + H2O (R03165, EC 4.2.1.75). Catalysed by uroporphyrinogen-III synthase: Uros1 (106715778).
Step 5: Uroporphyrinogen III => Coproporphyrinogen III. Uroporphyrinogen III <=> Coproporphyrinogen III + 4 CO2 (R03197, EC 4.1.1.37). Catalysed by uroporphyrinogen decarboxylase: Urod (106708912).
Step 6: Coproporphyrinogen III => Protoporphyrinogen IX. Coproporphyrinogen III + Oxygen <=> Protoporphyrinogen IX + 2 CO2 + 2 H2O (R03220, EC 1.3.3.3). Catalysed by coproporphyrinogen III oxidase: Coprox (106714628).
Step 7: Protoporphyrinogen IX => Protoporphyrin. Protoporphyrinogen IX + 3 Oxygen <=> Protoporphyrin + 3 Hydrogen peroxide (R03222, EC 1.3.3.4). Catalysed by protoporphyrinogen/coproporphyrinogen III oxidase: Ppox (106720179).
Step 8: Protoporphyrin => Heme. Protoporphyrin + Fe2+ <=> Heme + 2 H+ (R00310, EC 4.98.1.1). Catalysed by protoporphyrin/coproporphyrin ferrochelatase: 106710471.

## Ubiquinone biosynthesis, eukaryotes, 4-hydroxybenzoate + polyprenyl-PP => ubiquinone (module M00128, complete in this genome)
Step 1: 4-Hydroxybenzoate + all-trans-Polyprenyl diphosphate => 4-Hydroxy-3-polyprenylbenzoate. all-trans-Polyprenyl diphosphate + 4-Hydroxybenzoate <=> 4-Hydroxy-3-polyprenylbenzoate + Diphosphate (R05000, EC 2.5.1.39). Catalysed by 4-hydroxybenzoate polyprenyltransferase: Coq2 (106717127).
Step 2: 4-Hydroxy-3-polyprenylbenzoate => 3,4-Dihydroxy-5-polyprenylbenzoate. 4-Hydroxy-3-polyprenylbenzoate + 2 Reduced [2Fe-2S] ferredoxin + Oxygen + 2 H+ <=> 3,4-Dihydroxy-5-polyprenylbenzoate + 2 Oxidized [2Fe-2S] ferredoxin + H2O (R08770, EC 1.14.15.45). Catalysed by 4-hydroxy-3-polyprenylbenzoate 5-hydroxylase / 2-methoxy-6-polyprenylphenol 4-hydroxylase: Coq6 (106721652).
Step 3: 3,4-Dihydroxy-5-polyprenylbenzoate => 3-Methoxy-4-hydroxy-5-polyprenylbenzoate. 3,4-Dihydroxy-5-polyprenylbenzoate + S-Adenosyl-L-methionine <=> 3-Methoxy-4-hydroxy-5-polyprenylbenzoate + S-Adenosyl-L-homocysteine (R08771, EC 2.1.1.114). Catalysed by polyprenyldihydroxybenzoate methyltransferase / 3-demethylubiquinol 3-O-methyltransferase: Coq3 (106713833).
Step 4: 3-Methoxy-4-hydroxy-5-polyprenylbenzoate => 2-Polyprenyl-6-methoxyphenol. 3-Methoxy-4-hydroxy-5-polyprenylbenzoate <=> 2-Polyprenyl-6-methoxyphenol + CO2 (R08772, EC 4.1.1.130). Catalysed by 4-hydroxy-3-methoxy-5-polyprenylbenzoate decarboxylase: Coq4 (106710389).
Step 5: 2-Polyprenyl-6-methoxyphenol => 2-Methoxy-6-all-trans-polyprenyl-1,4-benzoquinol. 2-Polyprenyl-6-methoxyphenol + 2 Reduced [2Fe-2S] ferredoxin + Oxygen + 2 H+ <=> 2-Methoxy-6-all-trans-polyprenyl-1,4-benzoquinol + 2 Oxidized [2Fe-2S] ferredoxin + H2O (R13426, EC 1.14.15.46). Catalysed by 4-hydroxy-3-polyprenylbenzoate 5-hydroxylase / 2-methoxy-6-polyprenylphenol 4-hydroxylase: Coq6.
Step 6: 2-Methoxy-6-all-trans-polyprenyl-1,4-benzoquinol => 5-Methoxy-2-methyl-3-(all-trans-polyprenyl)benzene-1,4-diol. S-Adenosyl-L-methionine + 2-Methoxy-6-all-trans-polyprenyl-1,4-benzoquinol <=> S-Adenosyl-L-homocysteine + 5-Methoxy-2-methyl-3-(all-trans-polyprenyl)benzene-1,4-diol (R09737, EC 2.1.1.201). Catalysed by 2-methoxy-6-polyprenyl-1,4-benzoquinol methylase: Coq5 (106712631).
Step 7: 5-Methoxy-2-methyl-3-(all-trans-polyprenyl)benzene-1,4-diol => 2-Polyprenyl-3-methyl-6-methoxy-1,4-benzoquinone. Reaction R13456. No gene is listed for this step.
Step 8: 2-Polyprenyl-3-methyl-6-methoxy-1,4-benzoquinone => 2-Polyprenyl-3-methyl-5-hydroxy-6-methoxy-1,4-benzoquinone. 2-Polyprenyl-3-methyl-6-methoxy-1,4-benzoquinone + NADH + Oxygen <=> 2-Polyprenyl-3-methyl-5-hydroxy-6-methoxy-1,4-benzoquinone + NAD+ + H2O (R13408, EC 1.14.13.253). Catalysed by 3-demethoxyubiquinone 3-hydroxylase (NADH): Coq7 (106716070).
Step 9: 2-Polyprenyl-3-methyl-5-hydroxy-6-methoxy-1,4-benzoquinone => Ubiquinone. 2-Polyprenyl-3-methyl-5-hydroxy-6-methoxy-1,4-benzoquinone + S-Adenosyl-L-methionine <=> Ubiquinone + S-Adenosyl-L-homocysteine (R08781, EC 2.1.1.64). Catalysed by polyprenyldihydroxybenzoate methyltransferase / 3-demethylubiquinol 3-O-methyltransferase: Coq3.

## Adenine ribonucleotide biosynthesis, IMP => ADP,ATP (module M00049, complete in this genome)
Step 1: IMP => N6-(1,2-Dicarboxyethyl)-AMP. GTP + IMP + L-Aspartate <=> GDP + Orthophosphate + N6-(1,2-Dicarboxyethyl)-AMP (R01135, EC 6.3.4.4). Catalysed by adenylosuccinate synthase: Adss (106712047).
Step 2: N6-(1,2-Dicarboxyethyl)-AMP => AMP. N6-(1,2-Dicarboxyethyl)-AMP <=> Fumarate + AMP (R01083, EC 4.3.2.2). Catalysed by adenylosuccinate lyase: Adsl (106713361).
Step 3: AMP => ADP. ATP + AMP <=> 2 ADP (R00127, EC 2.7.4.3). Catalysed by adenylate kinase: Ak1 (106707397), 106711622, 106711623, 106712779, 106715006, Ak2 (106716911); adenylate kinase: Ak6 (106719028). Alternatively: Nucleoside triphosphate + AMP <=> NDP + ADP (R00333, EC 2.7.4.10). Catalysed by nucleoside-triphosphate--adenylate kinase: Ak3 (106712415).
Step 4: ADP => ATP. ATP + NDP <=> ADP + Nucleoside triphosphate (R00331, EC 2.7.4.6). Catalysed by nucleoside-diphosphate kinase: 106713198, 106717580, nmdyn-D7 (106717616), awd (106719622).

## Pyrimidine ribonucleotide biosynthesis, UMP => UDP/UTP,CDP/CTP (module M00052, complete in this genome)
Step 1: UMP <=> UDP. ATP + UMP <=> ADP + UDP (R00158, EC 2.7.4.14). Catalysed by UMP-CMP kinase: Dak1 (106715779).
Step 2: UDP <=> UTP. ATP + UDP <=> ADP + UTP (R00156, EC 2.7.4.6). Catalysed by nucleoside-diphosphate kinase: 106713198, 106717580, nmdyn-D7, awd.
Step 3: UTP => CTP. ATP + UTP + Ammonia <=> ADP + Orthophosphate + CTP (R00571, EC 6.3.4.2). Catalysed by CTP synthase: Ctps (106720188). Alternatively: ATP + UTP + L-Glutamine + H2O <=> ADP + Orthophosphate + CTP + L-Glutamate (R00573, EC 6.3.4.2). Catalysed by CTP synthase: Ctps.
Step 4: CTP <=> CDP. ATP + CDP <=> ADP + CTP (R00570, EC 2.7.4.6). Catalysed by nucleoside-diphosphate kinase: 106713198, 106717580, nmdyn-D7, awd.

## C1-unit interconversion, eukaryotes (module M00141, complete in this genome)
Step 1: Tetrahydrofolate => 5,10-Methylenetetrahydrofolate. 5,10-Methylenetetrahydrofolate + Glycine + H2O <=> Tetrahydrofolate + L-Serine (R00945, EC 2.1.2.1). Catalysed by glycine hydroxymethyltransferase: Shmt (106717549).
Step 2: 5,10-Methylenetetrahydrofolate <=> 5,10-Methenyltetrahydrofolate. 5,10-Methylenetetrahydrofolate + NADP+ <=> 5,10-Methenyltetrahydrofolate + NADPH (R01220, EC 1.5.1.5). Catalysed by methylenetetrahydrofolate dehydrogenase (NADP+) / methenyltetrahydrofolate cyclohydrolase / formyltetrahydrofolate synthetase: pug (106721613). Alternatively: 5,10-Methylenetetrahydrofolate + NAD+ <=> 5,10-Methenyltetrahydrofolate + NADH (R01218, EC 1.5.1.15). Catalysed by methylenetetrahydrofolate dehydrogenase(NAD+) / 5,10-methenyltetrahydrofolate cyclohydrolase: Nmdmc (106709194).
Step 3: 5,10-Methenyltetrahydrofolate <=> 10-Formyltetrahydrofolate. 5,10-Methenyltetrahydrofolate + H2O <=> 10-Formyltetrahydrofolate + H+ (R01655, EC 3.5.4.9). Catalysed by methylenetetrahydrofolate dehydrogenase (NADP+) / methenyltetrahydrofolate cyclohydrolase / formyltetrahydrofolate synthetase: pug; methylenetetrahydrofolate dehydrogenase(NAD+) / 5,10-methenyltetrahydrofolate cyclohydrolase: Nmdmc.
Step 4: 10-Formyltetrahydrofolate => Tetrahydrofolate. Tetrahydrofolate + Formate + ATP <=> ADP + Orthophosphate + 10-Formyltetrahydrofolate (R00943, EC 6.3.4.3). Catalysed by methylenetetrahydrofolate dehydrogenase (NADP+) / methenyltetrahydrofolate cyclohydrolase / formyltetrahydrofolate synthetase: pug.

## Coenzyme A biosynthesis, pantothenate => CoA (module M00120, complete in this genome)
Step 1: Pantothenate => D-4'-Phosphopantothenate. ATP + Pantothenate <=> ADP + D-4'-Phosphopantothenate (R03018, EC 2.7.1.33). Catalysed by type II pantothenate kinase: 106712329, fbl (106713226).
Step 2: D-4'-Phosphopantothenate => (R)-4'-Phosphopantothenoyl-L-cysteine. ATP + D-4'-Phosphopantothenate + L-Cysteine <=> AMP + Diphosphate + (R)-4'-Phosphopantothenoyl-L-cysteine (R04230, EC 6.3.2.51). Catalysed by phosphopantothenate---cysteine ligase (ATP): Ppcs (106711815).
Step 3: (R)-4'-Phosphopantothenoyl-L-cysteine => Pantetheine 4'-phosphate. (R)-4'-Phosphopantothenoyl-L-cysteine <=> Pantetheine 4'-phosphate + CO2 (R03269, EC 4.1.1.36). Catalysed by phosphopantothenoylcysteine decarboxylase: Ppcdc (106719315).
Step 4: Pantetheine 4'-phosphate => Dephospho-CoA. ATP + Pantetheine 4'-phosphate <=> Diphosphate + Dephospho-CoA (R03035, EC 2.7.7.3). Catalysed by phosphopantetheine adenylyltransferase / dephospho-CoA kinase: Ppat-Dpck (106717784).
Step 5: Dephospho-CoA => CoA. ATP + Dephospho-CoA <=> ADP + CoA (R00130, EC 2.7.1.24). Catalysed by phosphopantetheine adenylyltransferase / dephospho-CoA kinase: Ppat-Dpck.

## Molybdenum cofactor biosynthesis, GTP => molybdenum cofactor (module M00880, complete in this genome)
Step 1: GTP => (8S)-3',8-Cyclo-7,8-dihydroguanosine 5'-triphosphate. GTP + S-Adenosyl-L-methionine + Reduced acceptor <=> (8S)-3',8-Cyclo-7,8-dihydroguanosine 5'-triphosphate + 5'-Deoxyadenosine + L-Methionine + Acceptor (R09394, EC 4.1.99.22). Catalysed by GTP 3',8-cyclase / cyclic pyranopterin monophosphate synthase: Mocs1 (106709686).
Step 2: (8S)-3',8-Cyclo-7,8-dihydroguanosine 5'-triphosphate => Precursor Z. (8S)-3',8-Cyclo-7,8-dihydroguanosine 5'-triphosphate + H2O <=> Precursor Z + Diphosphate (R11372, EC 4.6.1.17). Catalysed by GTP 3',8-cyclase / cyclic pyranopterin monophosphate synthase: Mocs1.
Step 3: Precursor Z => Molybdopterin. Precursor Z + 2 Thiocarboxy-[sulfur-carrier protein] <=> Molybdopterin + 2 Sulfur-carrier protein (R09395, EC 2.8.1.12). Catalysed by molybdopterin synthase catalytic subunit: Mocs2B (106708823).
Step 4: Molybdopterin => Adenylated molybdopterin. ATP + Molybdopterin <=> Diphosphate + Adenylated molybdopterin (R09726, EC 2.7.7.75). Catalysed by gephyrin: cin (106709111).
Step 5: Adenylated molybdopterin => Molybdoenzyme molybdenum cofactor. Adenylated molybdopterin + Molybdate <=> Molybdoenzyme molybdenum cofactor + AMP + H2O (R09735, EC 2.10.1.1). Catalysed by gephyrin: cin.

## Lipoic acid biosynthesis, animals and bacteria, octanoyl-ACP => dihydrolipoyl-H => dihydrolipoyl-E2 (module M00883, complete in this genome)
Step 1: Octanoyl-[acp] => [Glycine cleavage system H]-N6-octanoyl-L-lysine. Octanoyl-[acp] + Glycine cleavage system H <=> [Glycine cleavage system H]-N6-octanoyl-L-lysine + Acyl-carrier protein (R12428, EC 2.3.1.181). Catalysed by lipoyl(octanoyl) transferase 2: Lipt2 (106710373).
Step 2: [Glycine cleavage system H]-N6-octanoyl-L-lysine => Dihydrolipoylprotein. [Glycine cleavage system H]-N6-octanoyl-L-lysine + [Fe-S] cluster scaffold protein carrying a [4Fe-4S]2+ cluster + 2 S-Adenosyl-L-methionine + 2 Reduced [2Fe-2S] ferredoxin + 8 H+ <=> Dihydrolipoylprotein + [Fe-S] cluster scaffold protein + 2 Hydrogen sulfide + 4 Fe2+ + 2 L-Methionine + 2 5'-Deoxyadenosine + 2 Oxidized [2Fe-2S] ferredoxin (R12424, EC 2.8.1.8). Catalysed by lipoyl synthase: Las (106709581).
Step 3: Dihydrolipoylprotein => Enzyme N6-(dihydrolipoyl)lysine. Dihydrolipoylprotein + Lipoyl-carrier protein E2 <=> Glycine cleavage system H + Enzyme N6-(dihydrolipoyl)lysine (R12432, EC 2.3.1.204). Catalysed by lipoyltransferase 1: Lipt1 (106709302).

## Glutathione biosynthesis, glutamate => glutathione (module M00118, complete in this genome)
Step 1: L-Glutamate => gamma-L-Glutamyl-L-cysteine. ATP + L-Glutamate + L-Cysteine <=> ADP + Orthophosphate + gamma-L-Glutamyl-L-cysteine (R00894, EC 6.3.2.2). Catalysed by glutamate---cysteine ligase catalytic subunit: Gclc (106712465); glutamate---cysteine ligase regulatory subunit: Gclm (106718703).
Step 2: gamma-L-Glutamyl-L-cysteine => Glutathione. ATP + gamma-L-Glutamyl-L-cysteine + Glycine <=> ADP + Orthophosphate + Glutathione (R00497, EC 6.3.2.3). Catalysed by glutathione synthase: 106718669, 106718671, 106720544.

## Ascorbate biosynthesis, animals, glucose-1P => ascorbate (module M00129, partly present)
Step 1: D-Glucose 1-phosphate => UDP-glucose. UTP + D-Glucose 1-phosphate <=> Diphosphate + UDP-glucose (R00289, EC 2.7.7.9). Catalysed by UTP--glucose-1-phosphate uridylyltransferase: UGP (106710402).
Step 2: UDP-glucose => UDP-glucuronate. UDP-glucose + H2O + 2 NAD+ <=> UDP-glucuronate + 2 NADH + 2 H+ (R00286, EC 1.1.1.22). Catalysed by UDPglucose 6-dehydrogenase: sgl (106720894).
Step 3: UDP-glucuronate => beta-D-Glucuronoside. UDP-glucuronate + ROH <=> UDP + beta-D-Glucuronoside (R01383, EC 2.4.1.17). Catalysed by glucuronosyltransferase: UGT44A1 (106710926), 106710961, 106712109, 106712112, 106712162, 106712649, 106712650, 106712662, 106713406, 106713407, UGT39B1 (106717701), 106718388, 106719334, 106719433, 106719503, UGT46A2 (106719504), 106719529, 106719792, 106720083, 106720289, 106720338, 106720345, 106720367, 106720437, 106720438, 106720439, 106720457, Ugt2 (106721539), UGT47A1 (106721692).
Step 4: beta-D-Glucuronoside => D-Glucuronate. H2O + beta-D-Glucuronoside <=> D-Glucuronate + Alcohol (R01478, EC 3.2.1.31). Catalysed by beta-glucuronidase: 106717805.
Step 5: D-Glucuronate => L-Gulonate. L-Gulonate + NADP+ <=> D-Glucuronate + NADPH + H+ (R01481, EC 1.1.1.2). Catalysed by alcohol dehydrogenase (NADP+): 106721525, 106721698.
Step 6: L-Gulonate => L-Gulono-1,4-lactone. L-Gulono-1,4-lactone + H2O <=> L-Gulonate (R02933, EC 3.1.1.17). Catalysed by gluconolactonase: 106714622, 106714623, 106714625, 106714631, 106715464, 106715486.
Step 7: L-Gulono-1,4-lactone => Ascorbate. Reaction R03184 then R00647 or R10053. No gene is listed for this step.

## De novo pyrimidine biosynthesis, glutamine (+ PRPP) => UMP (module M00051, partly present)
Step 1: L-Glutamine => Carbamoyl phosphate. 2 ATP + L-Glutamine + HCO3- + H2O <=> 2 ADP + Orthophosphate + L-Glutamate + Carbamoyl phosphate (R00575, EC 6.3.5.5). Catalysed by carbamoyl-phosphate synthase / aspartate carbamoyltransferase / dihydroorotase: 106710718.
Step 2: Carbamoyl phosphate => N-Carbamoyl-L-aspartate. Carbamoyl phosphate + L-Aspartate <=> Orthophosphate + N-Carbamoyl-L-aspartate (R01397, EC 2.1.3.2). Catalysed by carbamoyl-phosphate synthase / aspartate carbamoyltransferase / dihydroorotase: 106710718.
Step 3: N-Carbamoyl-L-aspartate => (S)-Dihydroorotate. (S)-Dihydroorotate + H2O <=> N-Carbamoyl-L-aspartate (R01993, EC 3.5.2.3). Catalysed by carbamoyl-phosphate synthase / aspartate carbamoyltransferase / dihydroorotase: 106710718.
Step 4: (S)-Dihydroorotate => Orotate. (S)-Dihydroorotate + Quinone <=> Orotate + Hydroquinone (R01868, EC 1.3.5.2). Catalysed by dihydroorotate dehydrogenase: Dhod (106713653).
Step 5: Orotate + 5-Phospho-alpha-D-ribose 1-diphosphate => Orotidine 5'-phosphate. Orotidine 5'-phosphate + Diphosphate <=> Orotate + 5-Phospho-alpha-D-ribose 1-diphosphate (R01870, EC 2.4.2.10). Catalysed by uridine monophosphate synthetase: r-l (106718096).
Step 6: Orotidine 5'-phosphate => UMP. Orotidine 5'-phosphate <=> UMP + CO2 (R00965, EC 4.1.1.23). Catalysed by uridine monophosphate synthetase: r-l.

## Heme biosynthesis, bacteria, glutamyl-tRNA => coproporphyrin III => heme (module M00926, partly present)
Step 1: L-Glutamyl-tRNA(Glu) => (S)-4-Amino-5-oxopentanoate. Reaction R04109. No gene is listed for this step.
Step 2: (S)-4-Amino-5-oxopentanoate => 5-Aminolevulinate. Reaction R02272. No gene is listed for this step.
Step 3: 5-Aminolevulinate => Porphobilinogen. Reaction R00036 (Hsc70-3), as in step 2 of module M00868.
Step 4: Porphobilinogen => Hydroxymethylbilane. Reaction R00084 (l(3)02640), as in step 3 of module M00868.
Step 5: Hydroxymethylbilane => Uroporphyrinogen III. Reaction R03165 (Uros1), as in step 4 of module M00868.
Step 6: Uroporphyrinogen III => Coproporphyrinogen III. Reaction R03197 (Urod), as in step 5 of module M00868.
Step 7: Coproporphyrinogen III => Coproporphyrin III. Coproporphyrinogen III + 3 Oxygen <=> Coproporphyrin III + 3 Hydrogen peroxide (R04178, EC 1.3.3.15). Catalysed by protoporphyrinogen/coproporphyrinogen III oxidase: Ppox.
Step 8: Coproporphyrin III => Fe-coproporphyrin III. Fe-coproporphyrin III + 2 H+ <=> Coproporphyrin III + Fe2+ (R11329, EC 4.99.1.9). Catalysed by protoporphyrin/coproporphyrin ferrochelatase: 106710471.
Step 9: Fe-coproporphyrin III => Heme. Reaction R11522. No gene is listed for this step.

## NAD biosynthesis, tryptophan => quinolinate => NAD (module M00912, partly present)
Step 1: L-Tryptophan => L-Formylkynurenine. L-Tryptophan + Oxygen <=> L-Formylkynurenine (R00678, EC 1.13.11.11). Catalysed by tryptophan 2,3-dioxygenase: vermilion (106719367).
Step 2: L-Formylkynurenine => L-Kynurenine. L-Formylkynurenine + H2O <=> Formate + L-Kynurenine (R01959, EC 3.5.1.9). Catalysed by arylformamidase: 106719646.
Step 3: L-Kynurenine => 3-Hydroxy-L-kynurenine. L-Kynurenine + Oxygen + NADPH + H+ <=> 3-Hydroxy-L-kynurenine + NADP+ + H2O (R01960, EC 1.14.13.9). Catalysed by kynurenine 3-monooxygenase: cn (106718387).
Step 4: 3-Hydroxy-L-kynurenine => 3-Hydroxyanthranilate. 3-Hydroxy-L-kynurenine + H2O <=> 3-Hydroxyanthranilate + L-Alanine (R02668, EC 3.7.1.3). Catalysed by kynureninase: Kynu (106721101).
Step 5: 3-Hydroxyanthranilate => 2-Amino-3-carboxymuconate semialdehyde. Reaction R02665. No gene is listed for this step.
Step 6: 2-Amino-3-carboxymuconate semialdehyde => Quinolinate. Quinolinate + H2O <=> 2-Amino-3-carboxymuconate semialdehyde (R04293). Non-enzymatic.
Step 7: Quinolinate => Nicotinate D-ribonucleotide. Reaction R03348. No gene is listed for this step.
Step 8: Nicotinate D-ribonucleotide => Deamino-NAD+. ATP + Nicotinate D-ribonucleotide <=> Diphosphate + Deamino-NAD+ (R03005, EC 2.7.7.1, 2.7.7.18). Catalysed by nicotinamide mononucleotide adenylyltransferase: Nmnat (106715862).
Step 9: Deamino-NAD+ => NAD+. ATP + Deamino-NAD+ + L-Glutamine + H2O <=> AMP + Diphosphate + NAD+ + L-Glutamate (R00257, EC 6.3.5.1). Catalysed by NAD+ synthase (glutamine-hydrolysing): Nadsyn (106713547).

## Lipoic acid biosynthesis, plants and bacteria, octanoyl-ACP => dihydrolipoyl-E2/H (module M00881, partly present)
Step 1: Octanoyl-[acp] => [Lipoyl-carrier protein E2]-N6-octanoyl-L-lysine. Octanoyl-[acp] + Lipoyl-carrier protein E2 <=> [Lipoyl-carrier protein E2]-N6-octanoyl-L-lysine + Acyl-carrier protein (R12427, EC 2.3.1.181). Catalysed by lipoyltransferase 1: Lipt1.
Step 2: [Lipoyl-carrier protein E2]-N6-octanoyl-L-lysine => Enzyme N6-(dihydrolipoyl)lysine. [Lipoyl-carrier protein E2]-N6-octanoyl-L-lysine + [Fe-S] cluster scaffold protein carrying a [4Fe-4S]2+ cluster + 2 S-Adenosyl-L-methionine + 2 Reduced [2Fe-2S] ferredoxin + 8 H+ <=> Enzyme N6-(dihydrolipoyl)lysine + [Fe-S] cluster scaffold protein + 2 Hydrogen sulfide + 4 Fe2+ + 2 L-Methionine + 2 5'-Deoxyadenosine + 2 Oxidized [2Fe-2S] ferredoxin (R12423, EC 2.8.1.8). Catalysed by lipoyl synthase: Las.
Step 3: From the substrate of step 1: Octanoyl-[acp] => [Glycine cleavage system H]-N6-octanoyl-L-lysine. Reaction R12428 (Lipt2), as in step 1 of module M00883.
Step 4: [Glycine cleavage system H]-N6-octanoyl-L-lysine => Dihydrolipoylprotein. Reaction R12424 (Las), as in step 2 of module M00883.

## Further reactions
L-Glutamate => L-Glutamyl-tRNA(Glu). tRNA(Glu) + L-Glutamate + ATP <=> L-Glutamyl-tRNA(Glu) + Diphosphate + AMP (R05578, EC 6.1.1.17). Catalysed by glutamyl-tRNA synthetase: GluRS-m (106707815), 106721431.
Malonyl-[acp] methyl ester => 3-Ketoglutaryl-[acp] methyl ester. Malonyl-[acp] methyl ester + Malonyl-[acyl-carrier protein] <=> 3-Ketoglutaryl-[acp] methyl ester + CO2 + Acyl-carrier protein (R10115, EC 2.3.1.179). Catalysed by 3-oxoacyl-[acyl-carrier-protein] synthase II: 106720376.
Glutaryl-[acp] methyl ester => 3-Ketopimeloyl-[acp] methyl ester. Glutaryl-[acp] methyl ester + Malonyl-[acyl-carrier protein] <=> 3-Ketopimeloyl-[acp] methyl ester + CO2 + Acyl-carrier protein (R10119, EC 2.3.1.179). Catalysed by 3-oxoacyl-[acyl-carrier-protein] synthase II: 106720376.
Riboflavin => FMN. ATP + Riboflavin <=> ADP + FMN (R00549, EC 2.7.1.26). Catalysed by riboflavin kinase: Rfk (106715440).
FMN => FAD. ATP + FMN <=> Diphosphate + FAD (R00161, EC 2.7.7.2). Catalysed by FAD synthetase: 106709855.
5-Methoxy-2-methyl-3-(all-trans-polyprenyl)benzene-1,4-diol => 3-Demethylubiquinol. 5-Methoxy-2-methyl-3-(all-trans-polyprenyl)benzene-1,4-diol + Reduced acceptor + Oxygen <=> 3-Demethylubiquinol + Acceptor + H2O (R12067, EC 1.14.99.60). Catalysed by 3-demethoxyubiquinol 3-hydroxylase: Coq7.
D-Fructose 6-phosphate => D-Mannose 6-phosphate. D-Mannose 6-phosphate <=> D-Fructose 6-phosphate (R00772, EC 5.3.1.8). Catalysed by mannose-6-phosphate isomerase: Mpi (106711445).
D-Mannose 6-phosphate <=> D-Mannose 1-phosphate (R01818, EC 5.4.2.8). Catalysed by phosphomannomutase: Pmm2 (106721424).
D-Mannose 1-phosphate => GDP-mannose. GTP + D-Mannose 1-phosphate <=> Diphosphate + GDP-mannose (R00885, EC 2.7.7.13). Catalysed by mannose-1-phosphate guanylyltransferase: Gmppa (106714812), Gmppb (106721766).
Dihydropteroate => Dihydrofolate. ATP + Dihydropteroate + L-Glutamate <=> ADP + Orthophosphate + Dihydrofolate (R02237, EC 6.3.2.17). Catalysed by folylpolyglutamate synthase: Fpgs1 (106711637).
Dihydrofolate <=> Tetrahydrofolate. Tetrahydrofolate + NAD+ <=> Dihydrofolate + NADH + H+ (R00936, EC 1.5.1.3). Catalysed by dihydrofolate reductase: Dhfr (106715245).
Dihydrofolate <=> Tetrahydrofolate. Tetrahydrofolate + NADP+ <=> Dihydrofolate + NADPH + H+ (R00939, EC 1.5.1.3). Catalysed by dihydrofolate reductase: Dhfr.
2-Oxo-3-hydroxy-4-phosphobutanoate <=> O-Phospho-4-hydroxy-L-threonine. O-Phospho-4-hydroxy-L-threonine + 2-Oxoglutarate <=> 2-Oxo-3-hydroxy-4-phosphobutanoate + L-Glutamate (R05085, EC 2.6.1.52). Catalysed by phosphoserine aminotransferase: Psat1 (106720764).
Pyridoxine phosphate => Pyridoxal phosphate. Pyridoxine phosphate + Oxygen <=> Hydrogen peroxide + Pyridoxal phosphate (R00278, EC 1.4.3.5). Catalysed by pyridoxamine 5'-phosphate oxidase: Pnpo (106710627).
Thiamin monophosphate => Thiamine. Thiamin monophosphate + H2O <=> Thiamine + Orthophosphate (R02135, EC 3.1.3.1). Catalysed by alkaline phosphatase: 106712150, 106712216, 106713810, 106714377, 106714428, 106714429, 106714430, 106715573.
Thiamine => Thiamin diphosphate. ATP + Thiamine <=> AMP + Thiamin diphosphate (R00619, EC 2.7.6.2). Catalysed by thiamine pyrophosphokinase: 106720583.
L-Valine <=> 3-Methyl-2-oxobutanoic acid. L-Valine + 2-Oxoglutarate <=> 3-Methyl-2-oxobutanoic acid + L-Glutamate (R01214, EC 2.6.1.42). Catalysed by branched-chain amino acid aminotransferase: Bcat (106708862).
3-Aminopropanal => beta-Alanine. 3-Aminopropanal + NAD+ + H2O <=> beta-Alanine + NADH + H+ (R00904, EC 1.2.1.3). Catalysed by aldehyde dehydrogenase (NAD+): Aldh (106709978), 106711148, 106714978, 106714979, 106716797, 106720571, 106720572, 106720748, 106720750.
7,8-Dihydroneopterin 3'-triphosphate => 7,8-Dihydroneopterin. 7,8-Dihydroneopterin 3'-triphosphate + 3 H2O <=> 7,8-Dihydroneopterin + 3 Orthophosphate (R04620, EC 3.1.3.1). Catalysed by alkaline phosphatase: 106712150, 106712216, 106713810, 106714377, 106714428, 106714429, 106714430, 106715573.
Phylloquinol => Vitamin K1 epoxide. Gla protein + Vitamin K1 epoxide + H2O <=> Gla protein precursor + Phylloquinol + CO2 + Oxygen (R05144, EC 4.1.1.90). Catalysed by vitamin K-dependent gamma-carboxylase: 106710934.
Vitamin K1 epoxide => Phylloquinone. Phylloquinone + Oxidized dithiothreitol + H2O <=> Vitamin K1 epoxide + Dithiothreitol (R03511, EC 1.17.4.4). Catalysed by vitamin-K-epoxide reductase (warfarin-sensitive): Vkor (106717878).
Heme => Heme O. Heme + H2O + trans,trans-Farnesyl diphosphate <=> Heme O + Diphosphate (R07411, EC 2.5.1.141). Catalysed by heme o synthase: Cox10 (106718449).
Heme O => Heme A. Heme O + H2O + 2 Acceptor <=> Heme A + 2 Reduced acceptor (R07412, EC 1.17.99.9). Catalysed by heme a synthase: 106709728.
GTP => 7,8-Dihydroneopterin 3'-triphosphate. GTP + H2O <=> 7,8-Dihydroneopterin 3'-triphosphate + Formate (R00424, EC 3.5.4.16). Catalysed by GTP cyclohydrolase IA: Pu (106709625).
7,8-Dihydroneopterin 3'-triphosphate => 6-Pyruvoyltetrahydropterin. 7,8-Dihydroneopterin 3'-triphosphate <=> 6-Pyruvoyltetrahydropterin + Triphosphate (R04286, EC 4.2.3.12). Catalysed by 6-pyruvoyltetrahydropterin/6-carboxytetrahydropterin synthase: purple (106709298).
6-Pyruvoyltetrahydropterin => Tetrahydrobiopterin. Tetrahydrobiopterin + 2 NADP+ <=> 6-Pyruvoyltetrahydropterin + 2 NADPH + 2 H+ (R08208, EC 1.1.1.153). Catalysed by sepiapterin reductase: 106715637.
Menaquinol => 2,3-Epoxymenaquinone. 2,3-Epoxymenaquinone + Gla protein + H2O <=> Menaquinol + Gla protein precursor + CO2 + Oxygen (R09991, EC 4.1.1.90). Catalysed by vitamin K-dependent gamma-carboxylase: 106710934.
2,3-Epoxymenaquinone => Menaquinone. 2,3-Epoxymenaquinone + Dithiothreitol <=> Menaquinone + Oxidized dithiothreitol + H2O (R09992, EC 1.17.4.4). Catalysed by vitamin-K-epoxide reductase (warfarin-sensitive): Vkor.
NAD+ => NADP+. ATP + NAD+ <=> ADP + NADP+ (R00104, EC 2.7.1.23). Catalysed by NAD+ kinase: Nadk2 (106707410), 106710254, 106715194.
Dihydrofolate <=> Folate. Dihydrofolate + NAD+ <=> Folate + NADH + H+ (R02235, EC 1.5.1.3). Catalysed by dihydrofolate reductase: Dhfr.
Folate => Tetrahydrofolate. Tetrahydrofolate + 2 NAD+ <=> Folate + 2 NADH + 2 H+ (R00937, EC 1.5.1.3). Catalysed by dihydrofolate reductase: Dhfr.
Tetrahydrofolate <=> THF-L-glutamate. ATP + Tetrahydrofolate + L-Glutamate <=> ADP + Orthophosphate + THF-L-glutamate (R00942, EC 6.3.2.17). Catalysed by folylpolyglutamate synthase: Fpgs1.
Folate => Tetrahydrofolate. Tetrahydrofolate + 2 NADP+ <=> Folate + 2 NADPH + 2 H+ (R00940, EC 1.5.1.3). Catalysed by dihydrofolate reductase: Dhfr.
Dihydrofolate <=> Folate. Dihydrofolate + NADP+ <=> Folate + NADPH + H+ (R02236, EC 1.5.1.3). Catalysed by dihydrofolate reductase: Dhfr.
Enzyme N6-(dihydrolipoyl)lysine <=> Enzyme N6-(lipoyl)lysine. Enzyme N6-(dihydrolipoyl)lysine + NAD+ <=> Enzyme N6-(lipoyl)lysine + NADH + H+ (R07618, EC 1.8.1.4). Catalysed by dihydrolipoyl dehydrogenase: DLDH (106716539).
Pyridoxal <=> Pyridoxal phosphate. Pyridoxal phosphate + H2O <=> Pyridoxal + Orthophosphate (R00173, EC 3.1.3.74). Catalysed by pyridoxal phosphate phosphatase PHOSPHO2: 106710189.
Pyridoxal <=> Pyridoxal phosphate. ATP + Pyridoxal <=> ADP + Pyridoxal phosphate (R00174, EC 2.7.1.35). Catalysed by pyridoxine kinase: Pdxk (106717852).
L-Methionine => S-Adenosyl-L-methionine. Orthophosphate + Diphosphate + S-Adenosyl-L-methionine <=> ATP + L-Methionine + H2O (R00177, EC 2.5.1.6). Catalysed by S-adenosylmethionine synthetase: Sam-S (106718854).
Nicotinate => Nicotinate D-ribonucleotide. Nicotinate D-ribonucleotide + Diphosphate + ADP + Orthophosphate <=> Nicotinate + 5-Phospho-alpha-D-ribose 1-diphosphate + ATP + H2O + H+ (R01724, EC 6.3.4.21). Catalysed by nicotinate phosphoribosyltransferase: Naprt (106717651).
Pyridoxine <=> Pyridoxine phosphate. ATP + Pyridoxine <=> ADP + Pyridoxine phosphate (R01909, EC 2.7.1.35). Catalysed by pyridoxine kinase: Pdxk.
Pyridoxine <=> Pyridoxine phosphate. Pyridoxine + Orthophosphate <=> Pyridoxine phosphate + H2O (R01911, EC 3.1.3.74). Catalysed by pyridoxal phosphate phosphatase PHOSPHO2: 106710189.
Retinol <=> Retinal. Retinol + NAD+ <=> Retinal + NADH + H+ (R02124, EC 1.1.1.105). Catalysed by all-trans-retinol dehydrogenase (NAD+): 106714151, 106714157, 106720934, 106720958.
3-(4-Hydroxyphenyl)pyruvate => Homogentisate. 3-(4-Hydroxyphenyl)pyruvate + Oxygen <=> Homogentisate + CO2 (R02521, EC 1.13.11.27). Catalysed by 4-hydroxyphenylpyruvate dioxygenase: 106719736, 106719839.
L-Cysteine => [Enzyme]-S-sulfanylcysteine. [Enzyme]-cysteine + L-Cysteine <=> [Enzyme]-S-sulfanylcysteine + L-Alanine (R07460, EC 2.8.1.7). Catalysed by cysteine desulfurase: Nfs1 (106719862).
Retinol <=> Retinal. Retinol + NADP+ <=> Retinal + NADPH + H+ (R08379, EC 1.1.1.300). Catalysed by retinol dehydrogenase 12: 106711454, 106712327, 106715258, 106717419, 106719654; retinol dehydrogenase 13: 106711455.
7,8-Dihydrobiopterin => Tetrahydrobiopterin. Tetrahydrobiopterin + NADP+ <=> 7,8-Dihydrobiopterin + NADPH + H+ (R11765, EC 1.5.1.3). Catalysed by dihydrofolate reductase: Dhfr.
THF-polyglutamate <=> THF-polyglutamate. ATP + THF-polyglutamate(n) + L-Glutamate <=> ADP + Orthophosphate + THF-polyglutamate(n+1) (R04241, EC 6.3.2.17). Catalysed by folylpolyglutamate synthase: Fpgs1.
THF-polyglutamate => Tetrahydrofolate. THF-polyglutamate + (n-1) H2O <=> Tetrahydrofolate + (n-1) L-Glutamate (R04242, EC 3.4.19.9). Catalysed by gamma-glutamyl hydrolase: 106708714.

## Modules complete in this genome
Ubiquinone biosynthesis, eukaryotes, 4-hydroxybenzoate + polyprenyl-PP => ubiquinone (M00128)
Adenine ribonucleotide biosynthesis, IMP => ADP,ATP (M00049)
Pyrimidine ribonucleotide biosynthesis, UMP => UDP/UTP,CDP/CTP (M00052)
C1-unit interconversion, eukaryotes (M00141)
Glutathione biosynthesis, glutamate => glutathione (M00118)
Coenzyme A biosynthesis, pantothenate => CoA (M00120)
Heme biosynthesis, animals and fungi, glycine => heme (M00868)
Tetrahydrobiopterin biosynthesis, GTP => BH4 (M00842)
Lipoic acid biosynthesis, eukaryotes, octanoyl-ACP => dihydrolipoyl-H (M00882)
Lipoic acid biosynthesis, animals and bacteria, octanoyl-ACP => dihydrolipoyl-H => dihydrolipoyl-E2 (M00883)
Molybdenum cofactor biosynthesis, GTP => molybdenum cofactor (M00880)
